One subsystem of AGORA2 Bacillus cereus VDM021, a genome-scale metabolic model of Bacillus cereus VDM021, version 2.01: 191 reactions and 227 genes (part 1 of 2).

1. 2-Hydroxyphenylacetate transport in via proton symport reversible
   2-Hydroxyphenylacetate [extracellular space] + H+ [extracellular space] ⇌ 2-Hydroxyphenylacetate [cytosol] + H+ [cytosol]

2. 2-Oxobutanoate transport via proton symport, reversible
   2-Oxobutanoate [extracellular space] + H+ [extracellular space] ⇌ 2-Oxobutanoate [cytosol] + H+ [cytosol]

3. 3-Hydroxyphenylacetate transport in via proton symport reversible
   3-Hydroxyphenylacetate [extracellular space] + H+ [extracellular space] ⇌ 3-Hydroxyphenylacetate [cytosol] + H+ [cytosol]

4. (3,4-dihydroxyphenyl)acetate transport in via proton symport reversible
   (3,4-dihydroxyphenyl)acetate [extracellular space] + H+ [extracellular space] ⇌ (3,4-dihydroxyphenyl)acetate [cytosol] + H+ [cytosol]

5. 5-aminosalicylic acid permease
   5-Aminosalicylic Acid (Mesalamine) [extracellular space] ⇌ 5-Aminosalicylic Acid (Mesalamine) [cytosol]

6. Transport of 4-Aminobutyrate  via Proton Symport, Reversible
   4-Aminobutanoate [extracellular space] + H+ [extracellular space] ⇌ 4-Aminobutanoate [cytosol] + H+ [cytosol]
   Genes: KOY_RS18170

7. N-Acetyl-5-Aminosalicylic Acid permease
   N-Acetyl-5-Aminosalicylic Acid [cytosol] ⇌ N-Acetyl-5-Aminosalicylic Acid [extracellular space]

8. Acetoacetate Transport via Proton Symport
   Acetoacetate [extracellular space] + H+ [extracellular space] ⇌ Acetoacetate [cytosol] + H+ [cytosol]
   Genes: KOY_RS16815

9. Acetaldehyde Reversible Transport
   Acetaldehyde [extracellular space] ⇌ Acetaldehyde [cytosol]

10. N-Acetyl-D-glucosamine transport via PEP:Pyr PTS, EC 2.7.1.69
   N-acetyl-D-glucosamine [extracellular space] + Phosphoenolpyruvate [cytosol] → N-acetyl-D-glucosamine 6-phosphate(2-) [cytosol] + Pyruvate [cytosol]
   Genes: unknown gene and KOY_RS03880 and KOY_RS03880 and KOY_RS21440

11. Transport of Pyruvate Reversible via Proton Symport
   H+ [extracellular space] + Pyruvate [extracellular space] ⇌ H+ [cytosol] + Pyruvate [cytosol]

12. N-Acetylisoniazid permease
   N-Acetylisoniazid [cytosol] ⇌ N-Acetylisoniazid [extracellular space]

13. R acetoin diffusion
   (R)-Acetoin [extracellular space] ⇌ (R)-Acetoin [cytosol]

14. acetate transporter
   Acetate [extracellular space] ⇌ Acetate [cytosol]

15. Adenosine Transport Cnt3
   Adenosine [extracellular space] + H+ [extracellular space] ⇌ Adenosine [cytosol] + H+ [cytosol]
   Genes: KOY_RS00215 or KOY_RS00740 or KOY_RS04480

16. Adenosylcobalamin transport via ABC system
   Adenosylcobalamin [extracellular space] + ATP [cytosol] + H2O [cytosol] → Adenosylcobalamin [cytosol] + ADP [cytosol] + H+ [cytosol] + phosphate [cytosol]
   Genes: 1085386.3.3670_58.peg or 1085386.3.3672_59.peg

17. L-alanyl-L-aspartate transport via ABC system
   L-alanyl-L-aspartate [extracellular space] + ATP [cytosol] + H2O [cytosol] → ADP [cytosol] + L-alanyl-L-aspartate [cytosol] + H+ [cytosol] + phosphate [cytosol]
   Genes: (KOY_RS26765 or KOY_RS06085) or (KOY_RS12040 or KOY_RS06075 or KOY_RS18555) or (KOY_RS26760 or KOY_RS06080) or (KOY_RS05250 or KOY_RS18925 or KOY_RS26745 or KOY_RS18915 or KOY_RS18920 or KOY_RS14055 or KOY_RS18370 or KOY_RS26505 or KOY_RS13870 or KOY_RS12320 or KOY_RS06095 or KOY_RS06065 or KOY_RS09585 or KOY_RS10450)

18. L-alanyl-L-glutamine transport via ABC system
   L-alanyl-L-glutamine [extracellular space] + ATP [cytosol] + H2O [cytosol] → ADP [cytosol] + L-alanyl-L-glutamine [cytosol] + H+ [cytosol] + phosphate [cytosol]
   Genes: (KOY_RS26765 or KOY_RS06085) or (KOY_RS18555 or KOY_RS06075 or KOY_RS12040) or (KOY_RS06080 or KOY_RS26760) or (KOY_RS06095 or KOY_RS12320 or KOY_RS13870 or KOY_RS26505 or KOY_RS18370 or KOY_RS10450 or KOY_RS09585 or KOY_RS06065 or KOY_RS26745 or KOY_RS18915 or KOY_RS18925 or KOY_RS05250 or KOY_RS18920 or KOY_RS14055)

19. L-alanyl-L-glutamate transport via ABC system
   L-alanyl-L-glutamate [extracellular space] + ATP [cytosol] + H2O [cytosol] → ADP [cytosol] + L-alanyl-L-glutamate [cytosol] + H+ [cytosol] + phosphate [cytosol]
   Genes: (KOY_RS06085 or KOY_RS26765) or (KOY_RS06075 or KOY_RS12040 or KOY_RS18555) or (KOY_RS06080 or KOY_RS26760) or (KOY_RS26745 or KOY_RS18915 or KOY_RS18925 or KOY_RS05250 or KOY_RS14055 or KOY_RS18920 or KOY_RS06095 or KOY_RS12320 or KOY_RS26505 or KOY_RS13870 or KOY_RS18370 or KOY_RS09585 or KOY_RS10450 or KOY_RS06065)

20. L-alanylglycine transport via ABC system
   L-alanylglycine [extracellular space] + ATP [cytosol] + H2O [cytosol] → ADP [cytosol] + L-alanylglycine [cytosol] + H+ [cytosol] + phosphate [cytosol]
   Genes: (KOY_RS26765 or KOY_RS06085) or (KOY_RS18555 or KOY_RS12040 or KOY_RS06075) or (KOY_RS26760 or KOY_RS06080) or (KOY_RS18925 or KOY_RS18915 or KOY_RS26745 or KOY_RS05250 or KOY_RS14055 or KOY_RS18920 or KOY_RS06095 or KOY_RS18370 or KOY_RS26505 or KOY_RS13870 or KOY_RS12320 or KOY_RS10450 or KOY_RS09585 or KOY_RS06065)

21. L-alanyl-L-histidine transport via ABC system
   L-alanyl-L-histidine [extracellular space] + ATP [cytosol] + H2O [cytosol] → ADP [cytosol] + L-alanyl-L-histidine [cytosol] + H+ [cytosol] + phosphate [cytosol]
   Genes: (KOY_RS26765 or KOY_RS06085) or (KOY_RS12040 or KOY_RS06075 or KOY_RS18555) or (KOY_RS06080 or KOY_RS26760) or (KOY_RS06095 or KOY_RS13870 or KOY_RS26505 or KOY_RS18370 or KOY_RS12320 or KOY_RS10450 or KOY_RS09585 or KOY_RS06065 or KOY_RS18925 or KOY_RS26745 or KOY_RS18915 or KOY_RS05250 or KOY_RS14055 or KOY_RS18920)

22. L-alanyl-L-leucine transport via ABC system
   L-alanyl-L-leucine [extracellular space] + ATP [cytosol] + H2O [cytosol] → ADP [cytosol] + L-alanyl-L-leucine [cytosol] + H+ [cytosol] + phosphate [cytosol]
   Genes: (KOY_RS26765 or KOY_RS06085) or (KOY_RS18555 or KOY_RS12040 or KOY_RS06075) or (KOY_RS26760 or KOY_RS06080) or (KOY_RS05250 or KOY_RS18925 or KOY_RS26745 or KOY_RS18915 or KOY_RS14055 or KOY_RS18920 or KOY_RS26505 or KOY_RS13870 or KOY_RS18370 or KOY_RS12320 or KOY_RS06095 or KOY_RS06065 or KOY_RS10450 or KOY_RS09585)

23. Transport of Alanine via Pat4
   L-alanine [extracellular space] ⇌ L-alanine [cytosol]
   Genes: 1085386.3.1227.peg

24. L-alanyl-L-threonine transport via ABC system
   L-alanyl-L-threonine [extracellular space] + ATP [cytosol] + H2O [cytosol] → ADP [cytosol] + L-alanyl-L-threonine [cytosol] + H+ [cytosol] + phosphate [cytosol]
   Genes: (KOY_RS06085 or KOY_RS26765) or (KOY_RS18555 or KOY_RS06075 or KOY_RS12040) or (KOY_RS26760 or KOY_RS06080) or (KOY_RS09585 or KOY_RS10450 or KOY_RS06065 or KOY_RS06095 or KOY_RS12320 or KOY_RS18370 or KOY_RS26505 or KOY_RS13870 or KOY_RS18920 or KOY_RS14055 or KOY_RS18915 or KOY_RS26745 or KOY_RS18925 or KOY_RS05250)

25. Alanine-Sodium Symporter
   L-alanine [extracellular space] + Sodium [extracellular space] → L-alanine [cytosol] + Sodium [cytosol]
   Genes: KOY_RS00745 or KOY_RS07060 or KOY_RS04600 or KOY_RS13775

26. arbutin transport via PEP:Pyr PTS
   Arbutin [extracellular space] + Phosphoenolpyruvate [cytosol] → Arbutin 6-phosphate [cytosol] + Pyruvate [cytosol]
   Genes: unknown genes and KOY_RS21440 and unknown genes

27. L-arabinose transport via ABC system, EC 3.6.3.17
   L-arabinose [extracellular space] + ATP [cytosol] + H2O [cytosol] → ADP [cytosol] + L-arabinose [cytosol] + H+ [cytosol] + phosphate [cytosol]
   Genes: KOY_RS11360

28. L arginine transport in via proton symport
   L-arginine [extracellular space] + H+ [extracellular space] → L-arginine [cytosol] + H+ [cytosol]
   Genes: KOY_RS03855 or KOY_RS04860 or KOY_RS04625

29. Y+Lat2 Utilized Transport
   L-arginine [extracellular space] + Ornithine [cytosol] ⇌ L-arginine [cytosol] + Ornithine [extracellular space]
   Genes: 1085386.3.3994.peg or 1085386.3.963.peg

30. arsenobetaine transport in via ABC system
   Arsenobetaine [extracellular space] + ATP [cytosol] + H2O [cytosol] → ADP [cytosol] + Arsenobetaine [cytosol] + H+ [cytosol] + phosphate [cytosol]
   Genes: (KOY_RS13250 or KOY_RS11290) and (KOY_RS13260 or KOY_RS11290) and (KOY_RS13255 or KOY_RS11285)

31. arsenobetaine transport in via proton symport
   Arsenobetaine [extracellular space] + H+ [extracellular space] ⇌ Arsenobetaine [cytosol] + H+ [cytosol]
   Genes: KOY_RS01435

32. L-asparagine reversible transport via proton symport
   L-asparagine [extracellular space] + H+ [extracellular space] ⇌ L-asparagine [cytosol] + H+ [cytosol]

33. arsenite transport via diffusion
   arsenite [extracellular space] ⇌ arsenite [cytosol]
   Genes: (WP_016115551.1 or WP_016112329.1 or WP_016132411.1) or (KOY_RS17415 or KOY_RS01385 or KOY_RS00080)

34. Arsenate transport via permease
   arsenate [extracellular space] ⇌ arsenate [cytosol]
   Genes: (WP_016112329.1 or WP_016115551.1 or WP_016132411.1) or (KOY_RS00080 or KOY_RS01385 or KOY_RS17415)

35. Aspartate transport via proton symport (2 H) irreversible
   L-aspartate [extracellular space] + 2 H+ [extracellular space] → L-aspartate [cytosol] + 2 H+ [cytosol]
   Genes: KOY_RS02675

36. L-aspartate reversible transport via proton symport
   L-aspartate [extracellular space] + H+ [extracellular space] ⇌ L-aspartate [cytosol] + H+ [cytosol]
   Genes: KOY_RS09025 or KOY_RS07390

37. Transport of (R)-3-hydroxybutanoate [extraorganism-cytosol](passive)
   (R)-3-hydroxybutyrate [extracellular space] ⇌ (R)-3-hydroxybutyrate [cytosol]
   Genes: WP_016113329.1 or KOY_RS15550 or WP_016131375.1 or KOY_RS11060 or WP_016131377.1 or KOY_RS11070

38. R R butanediol transport inout via diffusion reversible
   R R 2 3 Butanediol [cytosol] ⇌ R R 2 3 Butanediol [extracellular space]

39. Biotin transport via ABC system
   ATP [cytosol] + Biotin [extracellular space] + H2O [cytosol] → ADP [cytosol] + Biotin [cytosol] + H+ [cytosol] + phosphate [cytosol]
   Genes: 1085386.3.166_16.peg or 1085386.3.25_16.peg or 1085386.3.4161_16.peg

40. Butyrate Transport via Proton Symport, Reversible
   Butyrate [extracellular space] + H+ [extracellular space] ⇌ Butyrate [cytosol] + H+ [cytosol]
   Genes: KOY_RS16815

41. Benzamide transport via proton symport
   Benzamide [extracellular space] + H+ [extracellular space] ⇌ Benzamide [cytosol] + H+ [cytosol]

42. beta-glucuronidase reaction product export Benzoate
   benzoate [cytosol] → benzoate [extracellular space]

43. Calcium transport via proton antiport, irreversible
   calcium(2+) [extracellular space] + H+ [cytosol] → calcium(2+) [cytosol] + H+ [extracellular space]
   Genes: KOY_RS03780 or WP_016112953.1

44. cadmium transport out via ABC system, EC 3.6.3.3, 3.6.3.46
   ATP [cytosol] + Cadmium [cytosol] + H2O [cytosol] → ADP [cytosol] + Cadmium [extracellular space] + H+ [cytosol] + phosphate [cytosol]
   Genes: KOY_RS03730 or KOY_RS10035 or KOY_RS04450

45. cellobiose transport via PEPPyr PTS
   cellobiose [extracellular space] + Phosphoenolpyruvate [cytosol] → 6-Phospho-beta-D-glucosyl-(1,4)-D-glucose [cytosol] + Pyruvate [cytosol]
   Genes: ((KOY_RS01350 or KOY_RS01325) and (KOY_RS01320 or KOY_RS03285 or KOY_RS01345)) or (KOY_RS01330 or KOY_RS01355)

46. L-cysteinylglycine transport via ABC system
   ATP [cytosol] + L-cysteinylglycine [extracellular space] + H2O [cytosol] → ADP [cytosol] + L-cysteinylglycine [cytosol] + H+ [cytosol] + phosphate [cytosol]
   Genes: (KOY_RS06085 or KOY_RS26765) or (KOY_RS06075 or KOY_RS12040 or KOY_RS18555) or (KOY_RS06080 or KOY_RS26760) or (KOY_RS12320 or KOY_RS18370 or KOY_RS26505 or KOY_RS13870 or KOY_RS06095 or KOY_RS06065 or KOY_RS10450 or KOY_RS09585 or KOY_RS05250 or KOY_RS18915 or KOY_RS26745 or KOY_RS18925 or KOY_RS18920 or KOY_RS14055)

47. citrate transport in via proton symport
   Citrate [extracellular space] + H+ [extracellular space] → Citrate [cytosol] + H+ [cytosol]

48. CO2 Transporter via Diffusion
   CO2 [extracellular space] ⇌ CO2 [cytosol]

49. cobalt transport in/out via permease (no H+)
   Co2+ [cytosol] ⇌ Co2+ [extracellular space]
   Genes: KOY_RS10500 or WP_016116172.1 or KOY_RS21625

50. Crotono-betaine ABC transport
   ATP [cytosol] + crotonobetaine [extracellular space] + H2O [cytosol] → ADP [cytosol] + crotonobetaine [cytosol] + H+ [cytosol] + phosphate [cytosol]
   Genes: (KOY_RS11285 or KOY_RS13255) and (KOY_RS11290 or KOY_RS13250) and (KOY_RS13260 or KOY_RS11290)

51. L-cysteine reversible transport via proton symport
   L-cysteine [extracellular space] + H+ [extracellular space] ⇌ L-cysteine [cytosol] + H+ [cytosol]

52. Cytidine Transport in via Proton Symport, Reversible
   Cytidine [extracellular space] + H+ [extracellular space] ⇌ Cytidine [cytosol] + H+ [cytosol]
   Genes: KOY_RS04480 or KOY_RS00215 or KOY_RS00740

53. deoxyadenosine transport in via proton symport reversible
   2-deoxyadenosine [extracellular space] + H+ [extracellular space] ⇌ 2-deoxyadenosine [cytosol] + H+ [cytosol]
   Genes: unknown gene and (KOY_RS00215 or KOY_RS00740 or KOY_RS04480)

54. D-Alanine Transport via Proton Symport
   D-alanine [extracellular space] + H+ [extracellular space] ⇌ D-alanine [cytosol] + H+ [cytosol]
   Genes: KOY_RS04790 or (KOY_RS04790 and unknown gene)

55. deoxycytidine transport in via proton symport reversible
   Deoxycytidine [extracellular space] + H+ [extracellular space] ⇌ Deoxycytidine [cytosol] + H+ [cytosol]
   Genes: KOY_RS00740 or KOY_RS00215 or KOY_RS04480

56. Dextrin uptake via ABC transporter
   ATP [cytosol] + Dextrin [extracellular space] + H2O [cytosol] → ADP [cytosol] + Dextrin [cytosol] + H+ [cytosol] + phosphate [cytosol]

57. Gemcitabine (2,2-difluorodeoxycytidine) Purine nucleoside ABC transporter
   ATP [cytosol] + Gemcitabine [extracellular space] + H2O [cytosol] → ADP [cytosol] + Gemcitabine [cytosol] + H+ [cytosol] + phosphate [cytosol]

58. 2,2-Difluorodeoxyuridine export
   2,2-Difluorodeoxyuridine [cytosol] → 2,2-Difluorodeoxyuridine [extracellular space]

59. deoxyguanosine transport in via proton symport
   Deoxyguanosine [extracellular space] + H+ [extracellular space] → Deoxyguanosine [cytosol] + H+ [cytosol]
   Genes: KOY_RS04480 or KOY_RS00215 or KOY_RS00740

60. deoxyinosine transport in via proton symport
   Deoxyinosine [extracellular space] + H+ [extracellular space] → Deoxyinosine [cytosol] + H+ [cytosol]
   Genes: KOY_RS00215 or KOY_RS00740 or KOY_RS04480

61. Deoxyribose transport via ABC system
   ATP [cytosol] + 2-deoxy-D-ribose [extracellular space] + H2O [cytosol] → ADP [cytosol] + 2-deoxy-D-ribose [cytosol] + H+ [cytosol] + phosphate [cytosol]
   Genes: KOY_RS04685 and KOY_RS04680 and KOY_RS04670 and KOY_RS04675

62. d_Serine transport via proton symport
   H+ [extracellular space] + D-serine [extracellular space] ⇌ H+ [cytosol] + D-serine [cytosol]
   Genes: KOY_RS04790

63. deoxyuridine transport in via proton symport
   Deoxyuridine [extracellular space] + H+ [extracellular space] → Deoxyuridine [cytosol] + H+ [cytosol]
   Genes: KOY_RS04480 or KOY_RS00215 or KOY_RS00740

64. D-Lactate Transport via Proton Symport
   H+ [extracellular space] + D-lactate [extracellular space] ⇌ H+ [cytosol] + D-lactate [cytosol]

65. ethanol reversible transport via proton symport
   Ethanol [extracellular space] + H+ [extracellular space] ⇌ Ethanol [cytosol] + H+ [cytosol]

66. iron (II) transport via ABC system
   ATP [cytosol] + Fe2+ [extracellular space] + H2O [cytosol] → ADP [cytosol] + Fe2+ [cytosol] + H+ [cytosol] + phosphate [cytosol]
   Genes: KOY_RS04895 or KOY_RS04890 or WP_016116800.1 or KOY_RS25600

67. iron (III) transport via ABC system, EC 3.6.3.30
   ATP [cytosol] + Fe3+ [extracellular space] + H2O [cytosol] → ADP [cytosol] + Fe3+ [cytosol] + H+ [cytosol] + phosphate [cytosol]

68. Ferrichrome transport via ABC module
   ATP [cytosol] + Ferrichrome [extracellular space] + H2O [cytosol] → ADP [cytosol] + Ferrichrome [cytosol] + H+ [cytosol] + phosphate [cytosol]
   Genes: (KOY_RS03380 or KOY_RS02330) and unknown genes

69. iron (III) dicitrate transport via ABC system
   ATP [cytosol] + 2 Citrate [extracellular space] + Fe3+ [extracellular space] + H2O [cytosol] → ADP [cytosol] + 2 Citrate [cytosol] + Fe3+ [cytosol] + H+ [cytosol] + phosphate [cytosol]
   Genes: KOY_RS17430

70. Folate Transport by ABCa11
   ATP [cytosol] + Folate [cytosol] + H2O [cytosol] → ADP [cytosol] + Folate [extracellular space] + H+ [cytosol] + phosphate [cytosol]
   Genes: 1085386.3.738_27.peg or 1085386.3.739_27.peg or 1085386.3.740_26.peg

71. formate transport in via proton symport
   Formate [extracellular space] + H+ [extracellular space] ⇌ Formate [cytosol] + H+ [cytosol]
   Genes: KOY_RS19680

72. D-fructose transport via PEP:Pyr PTS
   D-Fructose [extracellular space] + Phosphoenolpyruvate [cytosol] → D-Fructose 1-phosphate [cytosol] + Pyruvate [cytosol]
   Genes: unknown gene and KOY_RS19640 and KOY_RS19640 and KOY_RS19640 and KOY_RS21440

73. Transport of D-Fructose via Uniport
   D-Fructose [extracellular space] ⇌ D-Fructose [cytosol]

74. Galactitol transport via PEP:Pyr PTS
   galactitol [extracellular space] + Phosphoenolpyruvate [cytosol] → Galactitol 1-phosphate [cytosol] + Pyruvate [cytosol]
   Genes: unknown gene and KOY_RS21440 and unknown genes

75. Galactose Transport (Uniport)
   D-Galactose [extracellular space] ⇌ D-Galactose [cytosol]

76. D-glucosamine transport via PEP:Pyr PTS
   D-Glucosamine [extracellular space] + Phosphoenolpyruvate [cytosol] → D-Glucosamine 6-phosphate [cytosol] + Pyruvate [cytosol]
   Genes: unknown gene and KOY_RS21440

77. gbbtn[c] ABC transport
   ATP [cytosol] + gamma-butyrobetaine [extracellular space] + H2O [cytosol] → ADP [cytosol] + gamma-butyrobetaine [cytosol] + H+ [cytosol] + phosphate [cytosol]
   Genes: (KOY_RS11290 or KOY_RS13250) and (KOY_RS13260 or KOY_RS11290) and (KOY_RS13255 or KOY_RS11285)

78. D-glucose transport via ABC system, EC 3.6.3.17
   ATP [cytosol] + D-glucose [extracellular space] + H2O [cytosol] → ADP [cytosol] + D-glucose [cytosol] + H+ [cytosol] + phosphate [cytosol]
   Genes: KOY_RS11360

79. D-glucose transport via PEP:Pyr PTS
   D-glucose [extracellular space] + Phosphoenolpyruvate [cytosol] → D-Glucose 6-phosphate [cytosol] + Pyruvate [cytosol]
   Genes: (KOY_RS21450 and KOY_RS21450 and (KOY_RS02050 or KOY_RS21450)) or (KOY_RS21450 and (KOY_RS02050 or KOY_RS21450) and unknown gene and KOY_RS21450 and KOY_RS21440) or (KOY_RS03525 and KOY_RS03525)

80. L-glutamate transport via proton symport, reversible
   L-glutamate [extracellular space] + H+ [extracellular space] ⇌ L-glutamate [cytosol] + H+ [cytosol]
   Genes: KOY_RS07390 or KOY_RS09025

81. Glycyl-L-asparagine transport via ABC system
   ATP [cytosol] + Glycyl-L-asparagine [extracellular space] + H2O [cytosol] → ADP [cytosol] + Glycyl-L-asparagine [cytosol] + H+ [cytosol] + phosphate [cytosol]
   Genes: (KOY_RS06085 or KOY_RS26765) or (KOY_RS06075 or KOY_RS12040 or KOY_RS18555) or (KOY_RS26760 or KOY_RS06080) or (KOY_RS18925 or KOY_RS26745 or KOY_RS18915 or KOY_RS05250 or KOY_RS18920 or KOY_RS14055 or KOY_RS06095 or KOY_RS26505 or KOY_RS18370 or KOY_RS13870 or KOY_RS12320 or KOY_RS09585 or KOY_RS10450 or KOY_RS06065)

82. Glycyl-L-aspartate transport via ABC system
   ATP [cytosol] + Glycyl-L-aspartate [extracellular space] + H2O [cytosol] → ADP [cytosol] + Glycyl-L-aspartate [cytosol] + H+ [cytosol] + phosphate [cytosol]
   Genes: (KOY_RS06085 or KOY_RS26765) or (KOY_RS18555 or KOY_RS06075 or KOY_RS12040) or (KOY_RS06080 or KOY_RS26760) or (KOY_RS14055 or KOY_RS18920 or KOY_RS18925 or KOY_RS18915 or KOY_RS26745 or KOY_RS05250 or KOY_RS09585 or KOY_RS10450 or KOY_RS06065 or KOY_RS06095 or KOY_RS26505 or KOY_RS13870 or KOY_RS18370 or KOY_RS12320)

83. Glycine betaine transport via ABC system
   ATP [cytosol] + glycine betaine [extracellular space] + H2O [cytosol] → ADP [cytosol] + glycine betaine [cytosol] + H+ [cytosol] + phosphate [cytosol]
   Genes: ((KOY_RS13260 or KOY_RS11290) and (KOY_RS13250 or KOY_RS11290) and (KOY_RS11285 or KOY_RS13255)) or (KOY_RS13255 or KOY_RS11285)

84. Glycine betaine transport via proton symport, reversible
   glycine betaine [extracellular space] + H+ [extracellular space] ⇌ glycine betaine [cytosol] + H+ [cytosol]
   Genes: KOY_RS01435

85. sn-Glycerol 3-phosphate transport via ABC system, EC 3.6.3.20
   ATP [cytosol] + Glycerol 3-phosphate [extracellular space] + H2O [cytosol] → ADP [cytosol] + Glycerol 3-phosphate [cytosol] + H+ [cytosol] + phosphate [cytosol]
   Genes: KOY_RS04295 or KOY_RS04310 or KOY_RS04305 or KOY_RS04300

86. glycerol-3-phosphate transport in via proton symport irreversible
   Glycerol 3-phosphate [extracellular space] + H+ [extracellular space] → Glycerol 3-phosphate [cytosol] + H+ [cytosol]
   Genes: WP_016112600.1

87. Gly-Cys ABC transporter
   ATP [cytosol] + Gly-Cys [extracellular space] + H2O [cytosol] → ADP [cytosol] + Gly-Cys [cytosol] + H+ [cytosol] + phosphate [cytosol]
   Genes: (KOY_RS06085 or KOY_RS26765) or (KOY_RS18555 or KOY_RS06075 or KOY_RS12040) or (KOY_RS26760 or KOY_RS06080) or (KOY_RS18925 or KOY_RS26745 or KOY_RS18915 or KOY_RS05250 or KOY_RS14055 or KOY_RS18920 or KOY_RS06095 or KOY_RS13870 or KOY_RS26505 or KOY_RS18370 or KOY_RS12320 or KOY_RS10450 or KOY_RS09585 or KOY_RS06065)

88. Glycerol Transport via Channel
   Glycerol [cytosol] ⇌ Glycerol [extracellular space]
   Genes: KOY_RS05420

89. Glycyl-L-glutamine transport via ABC system
   ATP [cytosol] + Glycyl-L-glutamine [extracellular space] + H2O [cytosol] → ADP [cytosol] + Glycyl-L-glutamine [cytosol] + H+ [cytosol] + phosphate [cytosol]
   Genes: (KOY_RS06085 or KOY_RS26765) or (KOY_RS12040 or KOY_RS06075 or KOY_RS18555) or (KOY_RS26760 or KOY_RS06080) or (KOY_RS18920 or KOY_RS14055 or KOY_RS05250 or KOY_RS18915 or KOY_RS26745 or KOY_RS18925 or KOY_RS06065 or KOY_RS09585 or KOY_RS10450 or KOY_RS12320 or KOY_RS13870 or KOY_RS26505 or KOY_RS18370 or KOY_RS06095)

90. Glycyl-L-glutamate transport via ABC system
   ATP [cytosol] + Glycyl-L-glutamate [extracellular space] + H2O [cytosol] → ADP [cytosol] + Glycyl-L-glutamate [cytosol] + H+ [cytosol] + phosphate [cytosol]
   Genes: (KOY_RS26765 or KOY_RS06085) or (KOY_RS18555 or KOY_RS06075 or KOY_RS12040) or (KOY_RS26760 or KOY_RS06080) or (KOY_RS26745 or KOY_RS18915 or KOY_RS18925 or KOY_RS05250 or KOY_RS18920 or KOY_RS14055 or KOY_RS06095 or KOY_RS12320 or KOY_RS18370 or KOY_RS26505 or KOY_RS13870 or KOY_RS10450 or KOY_RS09585 or KOY_RS06065)

91. Transport of Glycylleucine by the Apical Pept1 Amino Acid Transporters
   Glycylleucine [extracellular space] + H+ [extracellular space] → Glycylleucine [cytosol] + H+ [cytosol]
   Genes: (KOY_RS26765 or KOY_RS06085) or (KOY_RS18555 or KOY_RS12040 or KOY_RS06075) or (KOY_RS26760 or KOY_RS06080) or (KOY_RS06065 or KOY_RS10450 or KOY_RS09585 or KOY_RS12320 or KOY_RS18370 or KOY_RS26505 or KOY_RS13870 or KOY_RS06095 or KOY_RS14055 or KOY_RS18920 or KOY_RS05250 or KOY_RS26745 or KOY_RS18915 or KOY_RS18925)

Subsystem: Transport, extracellular